Phosphatidylethanolamine Biosynthesis PE(18:3(9Z,12Z,15Z)/16:1(9Z)) (SMP0131413, PW133081)

Organism: Mus musculus
Category: Metabolite Pathway / Metabolic
Propagated by homology from PW016221

Summary
Phosphatidylethanolamines (PE) are a class of phospholipids that incorporate a phosphoric acid headgroup into a diacylglycerol backbone. They are the second most abundant phospholipid in eukaryotic cell membranes, and contrary to phosphatidylcholine, it is concentrated with phosphatidylserine in the cell membrane's inner leaflet. In Homo sapiens, there exist two phosphatidylethanolamine biosynthesis pathways. In the visualization, all enzymes that are dark green in colour are membrane-localized. The first pathway synthesizes phosphatidylethanolamine from ethanolamine via the Kennedy pathway. First, the cytosol-localized enzyme choline/ethanolamine kinase catalyzes the conversion of choline into phosphocholine. Second, choline-phosphate cytidylyltransferase, localized to the endoplasmic reticulum membrane, catalyzes the conversion of phosphocholine to CDP-choline. Last, choline/ethanolaminephosphotransferase catalyzes phosphatidylcholine biosynthesis from CDP-choline. It requires either magnesium or manganese ions as cofactors. Phosphatidylethanolamine is also synthesized from phosphatidylserine at the mitochondrial inner membrane by phosphatidylserine decarboxylase. Phosphatidylserine, itself, is synthesized using a base-exchange reaction with phosphatidylcholine. This reaction is catalyzed by phosphatidylserine synthase which is located in the endoplasmic reticulum membrane.

Proteins
Ethanolamine-phosphate cytidylyltransferase (Pcyt2, Q922E4)

Metabolites
Adenosine diphosphate; Adenosine triphosphate; Carbon dioxide; CDP-ethanolamine; Choline; Cytidine monophosphate; Cytidine triphosphate; DG(18:3(9Z,12Z,15Z)/16:1(9Z)/0:0); Ethanolamine; Hydrogen Ion; L-Serine; O-Phosphoethanolamine; PC(18:3(9Z,12Z,15Z)/16:1(9Z)); PE(18:3(9Z,12Z,15Z)/16:1(9Z)); Phosphatidylcholine; PS(18:3(9Z,12Z,15Z)/16:1(9Z)); Pyrophosphate

Reactions among these elements
1. Ethanolamine + Adenosine triphosphate => O-Phosphoethanolamine + Adenosine diphosphate + Hydrogen Ion; enzyme: Choline/ethanolamine kinase (Chka)
2. Cytidine triphosphate + O-Phosphoethanolamine => Pyrophosphate + CDP-ethanolamine; enzyme: Ethanolamine-phosphate cytidylyltransferase (Pcyt2)
3. CDP-ethanolamine + DG(18:3(9Z,12Z,15Z)/16:1(9Z)/0:0) => Cytidine monophosphate + PE(18:3(9Z,12Z,15Z)/16:1(9Z)); enzyme: Choline/ethanolaminephosphotransferase
4. PC(18:3(9Z,12Z,15Z)/16:1(9Z)) + L-Serine => Choline + PS(18:3(9Z,12Z,15Z)/16:1(9Z)); enzyme: Phosphatidylserine synthase
5. PS(18:3(9Z,12Z,15Z)/16:1(9Z)) => PE(18:3(9Z,12Z,15Z)/16:1(9Z)) + Carbon dioxide; enzyme: Phosphatidylserine decarboxylase

References
PMID 9714798, PMID 10706593, PMID 19468303, PMID 15489334, PMID 21183079, PMID 9516423